Pseudomonas aeruginosa NCGM2 S1 (Bhagyasri20/ScRNA_seq): Vitamins and Cofactor Biosynthesis
Organism: Pseudomonas aeruginosa
6 reactions and 6 genes.
The model file names no subsystems; reactions are grouped by the subsystem or pathway that their identifiers have in BiGG, VMH, KEGG or MetaCyc, so a group may be only a fragment of its pathway.

- Adenosyl-cobyric acid + D-1-Aminopropan-2-ol O-phosphate + ATP-energy -> Adenosyl cobinamide phosphate + ADP + Proton + Hydrogenphosphate in the cytosol. Adenosylcobinamide-phosphate synthase (EC 6.3.1.10), encoded by 1089456.3.2137_33.peg. MetaNetX MNXR204132.
- S-Adenosyl-L-methionine + Cobalt-precorrin 5 + Water -> Acetaldehyde + S-Adenosyl-L-homocysteine + Cobalt-precorrin 6 + Proton in the cytosol. Precorrin-5 C1-methyltransferase (EC 2.1.1.-), encoded by 1089456.5.peg.4004. MetaNetX MNXR204462.
- 2 S-Adenosyl-L-methionine + Cobalt-dihydro-precorrin 6 -> 2 S-Adenosyl-L-homocysteine + Carbon dioxide + Cobalt-precorrin 8 + Proton in the cytosol. Precorrin-6Y C5,15-methyltransferase (decarboxylating) (EC 2.1.1.132), encoded by 1089456.3.3999_21_17.peg. MetaNetX MNXR204463.
- Cobalt-precorrin 8 <-> Cobyrinate in the cytosol. Precorrin-8X methylmutase (EC 5.4.99.60), encoded by 1089456.3.3997_24.peg. MetaNetX MNXR204465.
- 2 ATP-energy + Cobyrinate + 2 L-glutamine + Water -> 2 ADP + Cob(II)yrinate a,c diamide + 2 L-glutamate + Proton + Diphosphate in the cytosol. Cob(II)yrinate a,c-diamide synthase (glutamine-hydrolysing), encoded by 1089456.3.2135_27.peg. MetaNetX MNXR204517.
- 2 Cob(II)yrinate a,c diamide + Nicotinamide adenine dinucleotide - reduced -> 2 Cob(I)yrinate a,c diamide + Proton + Nicotinamide adenine dinucleotide in the cytosol. Cob(II)yrinic acid a,c-diamide reductase, encoded by 1089456.5.peg.2139. MetaNetX MNXR204516.

Genes: 1089456.3.2137_33.peg, 1089456.5.peg.4004, 1089456.3.3999_21_17.peg, 1089456.3.3997_24.peg, 1089456.3.2135_27.peg, 1089456.5.peg.2139